A KEGG organism pathway
Organism: Puntigrus tetrazona (Sumatra barb) (Eukaryotes > Animals > Fishes > Cypriniformes) (part 2 of 3)
Projected from a reference pathway through KEGG orthologs, so not all of it need apply to this organism.

Further reactions
- Pyruvate <=> Acetyl-CoA. Pyruvate + CoA + NAD+ <=> Acetyl-CoA + CO2 + NADH + H+ (R00209, EC 1.2.1.104). Catalysed by pyruvate dehydrogenase E1 component subunit alpha: pdha1b (122329562), pdha1a (122344744); pyruvate dehydrogenase E1 component subunit beta: pdhb (122327405); dihydrolipoyl dehydrogenase: dldh; pyruvate dehydrogenase E2 component (dihydrolipoyllysine-residue acetyltransferase): 122326102.
- Oxaloacetate <=> Phosphoenolpyruvate. GTP + Oxaloacetate <=> GDP + Phosphoenolpyruvate + CO2 (R00431, EC 4.1.1.32). Catalysed by phosphoenolpyruvate carboxykinase (GTP): pck2 (122329830), pck1 (122334339).
- Oxaloacetate <=> Phosphoenolpyruvate. ITP + Oxaloacetate <=> IDP + Phosphoenolpyruvate + CO2 (R00726, EC 4.1.1.32). Catalysed by phosphoenolpyruvate carboxykinase (GTP): pck2, pck1.
- Sinapyl alcohol <=> Syringyl lignin (R03919, EC 1.11.1.7). Catalysed by peroxiredoxin 6: prdx6 (122325114), 122332458.
- 3,4-Dihydroxy-L-phenylalanine <=> Dopamine. 3,4-Dihydroxy-L-phenylalanine <=> Dopamine + CO2 (R02080, EC 4.1.1.28). Catalysed by aromatic-L-amino-acid/L-tryptophan decarboxylase: ddc.
- Dopamine <=> 3,4-Dihydroxyphenylacetaldehyde. Dopamine + H2O + Oxygen <=> 3,4-Dihydroxyphenylacetaldehyde + Ammonia + Hydrogen peroxide (R04300, EC 1.4.3.21, 1.4.3.4). Catalysed by monoamine oxidase: maoa (122351863), si:ch211-127i16.2 (122352833); primary-amine oxidase: aoc2 (122341537).
- L-Tyrosine <=> 3-(4-Hydroxyphenyl)pyruvate. L-Tyrosine + H2O + Oxygen <=> 3-(4-Hydroxyphenyl)pyruvate + Ammonia + Hydrogen peroxide (R00729, EC 1.4.3.2). Catalysed by L-amino-acid oxidase: il4i1 (122358961).
- L-Tyrosine <=> 3,4-Dihydroxy-L-phenylalanine. L-Tyrosine + Oxygen <=> 3,4-Dihydroxy-L-phenylalanine + H2O (R00731, EC 1.14.18.1). Catalysed by tyrosinase: tyr (122358820).
- L-Tyrosine <=> 3-(4-Hydroxyphenyl)pyruvate. L-Tyrosine + 2-Oxoglutarate <=> 3-(4-Hydroxyphenyl)pyruvate + L-Glutamate (R00734, EC 2.6.1.1, 2.6.1.5). Catalysed by tyrosine aminotransferase: tat; aspartate aminotransferase, cytoplasmic: got1l1, got1; aspartate aminotransferase, mitochondrial: got2b, got2a.
- L-Tyrosine <=> Tyramine. L-Tyrosine <=> Tyramine + CO2 (R00736, EC 4.1.1.28). Catalysed by aromatic-L-amino-acid/L-tryptophan decarboxylase: ddc.
- Tyramine <=> Dopamine. Tyramine + Oxygen + NADH + H+ <=> Dopamine + NAD+ + H2O (R02383, EC 1.14.18.1). Catalysed by tyrosinase: tyr.
- L-Tyrosine <=> 3,4-Dihydroxy-L-phenylalanine. L-Tyrosine + Tetrahydrobiopterin + Oxygen <=> 3,4-Dihydroxy-L-phenylalanine + 4a-Hydroxytetrahydrobiopterin (R07212, EC 1.14.16.2). Catalysed by tyrosine 3-monooxygenase: th (122330744), th2 (122342852).
- Coniferyl alcohol <=> Guaiacyl lignin (R02596, EC 1.11.1.7). Catalysed by peroxiredoxin 6: prdx6, 122332458.
- 4-Coumaryl alcohol <=> p-Hydroxyphenyl lignin (R04007, EC 1.11.1.7). Catalysed by peroxiredoxin 6: prdx6, 122332458.
- Dimethylallyl diphosphate <=> tRNA containing 6-isopentenyladenosine. Dimethylallyl diphosphate + tRNA adenine <=> Diphosphate + tRNA containing 6-isopentenyladenosine (R01122, EC 2.5.1.75). Catalysed by tRNA dimethylallyltransferase: trit1 (122323894).
- Menaquinone <=> Menaquinol. Menaquinone + H+ + NADH <=> Menaquinol + NAD+ (R02964, EC 1.6.5.2). Catalysed by NAD(P)H dehydrogenase (quinone): nqo1 (122348078), 122351306.
- Menaquinol <=> 2,3-Epoxymenaquinone. 2,3-Epoxymenaquinone + Gla protein + H2O <=> Menaquinol + Gla protein precursor + CO2 + Oxygen (R09991, EC 4.1.1.90). Catalysed by vitamin K-dependent gamma-carboxylase: ggcx (122352884).
- Menaquinone <=> 2,3-Epoxymenaquinone. 2,3-Epoxymenaquinone + Dithiothreitol <=> Menaquinone + Oxidized dithiothreitol + H2O (R09992, EC 1.17.4.4). Catalysed by vitamin-K-epoxide reductase (warfarin-sensitive): vkorc1l1 (122344903), 122355215, 122361710.
- Phylloquinol <=> Phylloquinone. Phylloquinone + NADH + H+ <=> Phylloquinol + NAD+ (R03816, EC 1.6.5.2). Catalysed by NAD(P)H dehydrogenase (quinone): nqo1, 122351306.
- Phylloquinone <=> Vitamin K1 epoxide. Phylloquinone + Oxidized dithiothreitol + H2O <=> Vitamin K1 epoxide + Dithiothreitol (R03511, EC 1.17.4.4). Catalysed by vitamin-K-epoxide reductase (warfarin-sensitive): vkorc1l1, 122355215, 122361710.
- Phylloquinol <=> Vitamin K1 epoxide. Gla protein + Vitamin K1 epoxide + H2O <=> Gla protein precursor + Phylloquinol + CO2 + Oxygen (R05144, EC 4.1.1.90). Catalysed by vitamin K-dependent gamma-carboxylase: ggcx.
- L-Histidine <=> Histamine. L-Histidine <=> Histamine + CO2 (R01167, EC 4.1.1.22). Catalysed by histidine decarboxylase: hdc (122362714).
- 2-Oxoglutarate <=> Succinyl-CoA. 2-Oxoglutarate + CoA + NAD+ <=> Succinyl-CoA + CO2 + NADH + H+ (R08549, EC 1.2.1.105). Catalysed by 2-oxoglutarate dehydrogenase E1 component: ogdhb (122333773), ogdha (122350558), ogdhl (122356065); dihydrolipoyl dehydrogenase: dldh; 2-oxoglutarate dehydrogenase E2 component (dihydrolipoamide succinyltransferase): dlst (122361891).
- L-Glutamate <=> L-Glutamyl 5-phosphate. ATP + L-Glutamate <=> ADP + L-Glutamyl 5-phosphate (R00239, EC 2.7.2.11). Catalysed by delta-1-pyrroline-5-carboxylate synthetase: aldh18a1 (122355334).
- L-Glutamate <=> N-Acetyl-L-glutamate. Acetyl-CoA + L-Glutamate <=> CoA + N-Acetyl-L-glutamate (R00259, EC 2.3.1.1). Catalysed by N-acetylglutamate synthase: nags (122333758).
- Uroporphyrinogen I <=> Coproporphyrinogen I. Uroporphyrinogen I <=> Coproporphyrinogen I + 4 CO2 (R04972, EC 4.1.1.37). Catalysed by uroporphyrinogen decarboxylase: urod.
- Coproporphyrinogen III <=> Coproporphyrin III. Coproporphyrinogen III + 3 Oxygen <=> Coproporphyrin III + 3 Hydrogen peroxide (R04178, EC 1.3.3.15). Catalysed by protoporphyrinogen/coproporphyrinogen III oxidase: ppox.
- Heme <=> Biliverdin. Heme + 3 [Reduced NADPH---hemoprotein reductase] + 3 Oxygen <=> Biliverdin + CO + Fe2+ + 3 [Oxidized NADPH---hemoprotein reductase] + 3 H2O (R00311, EC 1.14.14.18). Catalysed by heme oxygenase 2: hmox2a (122327682), hmox2b (122340972).
- Heme <=> Heme O. Heme + H2O + trans,trans-Farnesyl diphosphate <=> Heme O + Diphosphate (R07411, EC 2.5.1.141). Catalysed by heme o synthase: cox10 (122355572).
- Heme O <=> Heme A. Heme O + H2O + 2 Acceptor <=> Heme A + 2 Reduced acceptor (R07412, EC 1.17.99.9). Catalysed by heme a synthase: cox15 (122356461).
- 3-Phospho-D-glycerate <=> 3-Phospho-D-glyceroyl phosphate. ATP + 3-Phospho-D-glycerate <=> ADP + 3-Phospho-D-glyceroyl phosphate (R01512, EC 2.7.2.3). Catalysed by phosphoglycerate kinase: pgk1 (122326752).
- 3-Phospho-D-glycerate <=> 3-Phosphonooxypyruvate. 3-Phospho-D-glycerate + NAD+ <=> 3-Phosphonooxypyruvate + NADH + H+ (R01513, EC 1.1.1.95). Catalysed by D-3-phosphoglycerate dehydrogenase / 2-oxoglutarate reductase: phgdh (122351192).
- L-Serine <=> Pyruvate. L-Serine <=> Pyruvate + Ammonia (R00220, EC 4.3.1.17, 4.3.1.19). Catalysed by threonine dehydratase: 122357127; L-serine/L-threonine ammonia-lyase: sdsl (122362255).
- L-Serine <=> O-Phospho-L-serine. O-Phospho-L-serine + H2O <=> L-Serine + Orthophosphate (R00582, EC 3.1.3.3). Catalysed by phosphoserine phosphatase: psph (122359062).
- O-Phospho-L-serine <=> 3-Phosphonooxypyruvate. O-Phospho-L-serine + 2-Oxoglutarate <=> 3-Phosphonooxypyruvate + L-Glutamate (R04173, EC 2.6.1.52). Catalysed by phosphoserine aminotransferase: psat1 (122345760).
- L-Serine <=> L-Cysteine. L-Serine + Hydrogen sulfide <=> L-Cysteine + H2O (R00891, EC 4.2.1.22). Catalysed by cystathionine beta-synthase: cbsb (122332290), cbsa (122349069).
- L-Serine <=> L-Cystathionine. L-Serine + L-Homocysteine <=> L-Cystathionine + H2O (R01290, EC 4.2.1.22). Catalysed by cystathionine beta-synthase: cbsb, cbsa.
- L-Cystathionine <=> L-Homocysteine. L-Cystathionine + H2O <=> L-Homocysteine + Ammonia + Pyruvate (R01286, EC 4.4.1.13). Catalysed by kynurenine---oxoglutarate transaminase / cysteine-S-conjugate beta-lyase / glutamine---phenylpyruvate transaminase: kyat1 (122345527), 122346915.
- L-Homocysteine <=> L-Methionine. 5-Methyltetrahydrofolate + L-Homocysteine <=> Tetrahydrofolate + L-Methionine (R00946, EC 2.1.1.13). Catalysed by 5-methyltetrahydrofolate--homocysteine methyltransferase: mtr (122333548).
- 2-Oxo-5-methylthiopentanoic acid <=> Homomethionine. 2-Oxo-5-methylthiopentanoic acid + L-Amino acid <=> Homomethionine + 2-Oxo acid (R08622, EC 2.6.1.-). Catalysed by branched-chain amino acid aminotransferase: bcat2, bcat1.
- L-Homocysteine <=> L-Methionine. Betaine + L-Homocysteine <=> N,N-Dimethylglycine + L-Methionine (R02821, EC 2.1.1.5). Catalysed by betaine-homocysteine S-methyltransferase: bhmt (122341028).
- L-Homocysteine <=> L-Methionine. S-Methyl-L-methionine + L-Homocysteine <=> 2 L-Methionine (R11063, EC 2.1.1.10). Catalysed by homocysteine S-methyltransferase: zgc:172121 (122346712).
- D-Glycerate <=> 2-Phospho-D-glycerate. D-Glycerate + ATP <=> 2-Phospho-D-glycerate + ADP (R08572, EC 2.7.1.165). Catalysed by glycerate 2-kinase: glyctk (122347015).
- 2-Phospho-D-glycerate <=> Phosphoenolpyruvate. 2-Phospho-D-glycerate <=> Phosphoenolpyruvate + H2O (R00658, EC 4.2.1.11). Catalysed by enolase 1/2/3: eno2 (122323919), eno1a (122328940), eno3 (122334603), eno1b (122347192); enolase 4: eno4 (122361450).
- 2-Phospho-D-glycerate <=> 3-Phospho-D-glycerate (R01518, EC 5.4.2.11). Catalysed by 2,3-bisphosphoglycerate-dependent phosphoglycerate mutase: pgam2 (122326887), pgam1b (122351057), pgam1a (122356538); bisphosphoglycerate/phosphoglycerate mutase: bpgm (122331198).
- Ammonia <=> L-Glutamine. L-Glutamine + H2O <=> L-Glutamate + Ammonia (R00256, EC 3.5.1.2, 6.3.5.5). Catalysed by glutaminase: gls2b (122327328), glsa (122327843), glsl (122331124), gls2a (122350801), 122351543, glsb (122351720); carbamoyl-phosphate synthase / aspartate carbamoyltransferase / dihydroorotase: cad.
- L-Proline <=> (S)-1-Pyrroline-5-carboxylate. L-Proline + NAD+ <=> (S)-1-Pyrroline-5-carboxylate + NADH + H+ (R01248, EC 1.5.1.2). Catalysed by pyrroline-5-carboxylate reductase: pycr3 (122325238), pycr1a (122335273), pycr1b (122354608).
- L-Proline <=> (S)-1-Pyrroline-5-carboxylate. L-Proline + NADP+ <=> (S)-1-Pyrroline-5-carboxylate + NADPH + H+ (R01251, EC 1.5.1.2). Catalysed by pyrroline-5-carboxylate reductase: pycr3, pycr1a, pycr1b.
- L-Proline <=> (S)-1-Pyrroline-5-carboxylate. L-Proline + Quinone <=> (S)-1-Pyrroline-5-carboxylate + Hydroquinone (R01253, EC 1.5.5.2). Catalysed by proline dehydrogenase: prodha (122340987), prodhb (122345148), 122346048.
- ATP + Glycerol <=> ADP + sn-Glycerol 3-phosphate (R00847, EC 2.7.1.30). Catalysed by glycerol kinase: gk (122348693).
- ATP + Glycerone <=> ADP + Glycerone phosphate (R01011, EC 2.7.1.29). Catalysed by triose/dihydroxyacetone kinase / FAD-AMP lyase (cyclizing): tkfc (122348716).
- ADP <=> ATP. ATP + H2O <=> ADP + Orthophosphate (R00086, EC 3.6.1.15, 3.6.1.5, 3.6.1.-). Catalysed by adenosinetriphosphatase: entpd2b (122326216), 122344920, 122345092; apyrase: entpd8 (122347121), entpd1 (122355336), entpd3 (122360639); nucleoside-triphosphatase: ntpcr (122356950).
- ATP + 1-Acylglycerol <=> ADP + 1-Acyl-sn-glycerol 3-phosphate (R02757, EC 2.7.1.94). Catalysed by acylglycerol kinase: agk (122362950).
- Links 1-Acylglycerol and Glycerol. 1-Acylglycerol + H2O <=> Glycerol + Fatty acid (R01351, EC 3.1.1.23). Catalysed by acylglycerol lipase: mgll (122350401); abhydrolase domain-containing protein 16A: abhd16a (122360944).
- Links Glycerol and D-Glyceraldehyde. Glycerol + NAD+ <=> D-Glyceraldehyde + NADH + H+ (R01036, EC 1.1.1.21). Catalysed by aldehyde reductase: akr1b1.2 (122343224).
- Links D-Glyceraldehyde and D-Glycerate. D-Glyceraldehyde + NAD+ + H2O <=> D-Glycerate + NADH + H+ (R01752, EC 1.2.1.3). Catalysed by aldehyde dehydrogenase (NAD+): aldh3a2b, aldh16a1, 122345447, aldh3a2a, aldh3a1; aldehyde dehydrogenase family 9 member A1: 122350862, aldh9a1b; aldehyde dehydrogenase family 7 member A1: aldh7a1.
- Links Glycerol and Triacylglycerol. Glycerol + Fatty acid <=> Triacylglycerol (R01350, EC 3.1.1.34). Catalysed by lipoprotein lipase: lpla (122327622), lpl2a (122327703), lplb (122335600), 122335639.
- Links Triacylglycerol and 1,2-Diacyl-sn-glycerol. Triacylglycerol + H2O <=> 1,2-Diacyl-sn-glycerol + Fatty acid (R02250, EC 3.1.1.3). Catalysed by bile salt-stimulated lipase: 122326352, 122326353; patatin-like phospholipase domain-containing protein 3: 122330997, pnpla3 (122343232); patatin-like phospholipase domain-containing protein 2: pnpla2 (122330649); hepatic triacylglycerol lipase: lipcb (122330938), lipca (122349686); endothelial lipase: lipg (122350647).
- 1,2-Diacyl-sn-glycerol <=> Phosphatidate. Phosphatidate + H2O <=> 1,2-Diacyl-sn-glycerol + Orthophosphate (R02239, EC 3.1.3.4). Catalysed by phospholipid phosphatase: plpp3 (122324591), plpp2b (122327743), plpp2a (122335685), ppap2d (122339013), plpp1b (122349987), plpp1a (122353111); phosphatidate phosphatase LPIN: lpin2 (122324904), lpin1b (122325266), zgc:123305 (122347323), lpin1a (122361751); diacylglycerol diphosphate phosphatase / phosphatidate phosphatase: plpp4 (122341231), plpp5 (122352852).
- Phosphatidylserine <=> Phosphatidylethanolamine. Phosphatidylserine <=> Phosphatidylethanolamine + CO2 (R02055, EC 4.1.1.65). Catalysed by phosphatidylserine decarboxylase: pisd (122345333).
- Phosphatidylethanolamine <=> Phosphatidate. Phosphatidylethanolamine + H2O <=> Ethanolamine + Phosphatidate (R02051, EC 3.1.4.4). Catalysed by phospholipase D1/2: pld1b (122329902), pld2 (122345631), si:ch211-168k14.2 (122351870), pld1a (122359901); phospholipase D3/4: pld3 (122323134), 122334494.
- Phosphatidate <=> CDP-diacylglycerol. CTP + Phosphatidate <=> Diphosphate + CDP-diacylglycerol (R01799, EC 2.7.7.41). Catalysed by phosphatidate cytidylyltransferase: 122344656, cds1 (122345453), cds2 (122345456).
- Phosphatidylcholine <=> Phosphatidate. Phosphatidylcholine + H2O <=> Phosphatidate + Choline (R01310, EC 3.1.4.4). Catalysed by phospholipase D1/2: pld1b, pld2, si:ch211-168k14.2, pld1a; phospholipase D3/4: pld3, 122334494.
- Phosphatidate <=> 1-Acyl-sn-glycerol 3-phosphate. Phosphatidate + CoA <=> 1-Acyl-sn-glycerol 3-phosphate + Acyl-CoA (R02241, EC 2.3.1.51). Catalysed by lysophosphatidate acyltransferase: agpat2 (122340983); lysocardiolipin and lysophospholipid acyltransferase: 122356588, lclat1 (122356630); lysophospholipid acyltransferase 1/2: mboat2b (122325435), mboat1 (122360739), mboat2a (122361860); lysophosphatidic acid acyltransferase / lysophosphatidylinositol acyltransferase: agpat3 (122345431), 122356401, agpat4 (122356825); lysophosphatidiate acyltransferase: agpat5 (122356364).
- 1,2-Diacyl-sn-glycerol <=> Phosphatidate. ATP + 1,2-Diacyl-sn-glycerol <=> ADP + Phosphatidate (R02240, EC 2.7.1.107). Catalysed by diacylglycerol kinase (ATP): dgkaa (122328661), dgkzb (122331160), 122332973, dgki (122342462), dgke (122347251), dgkza (122347832), 122348394, si:dkey-172j4.3 (122348398), dgkg (122351370), dgkh (122351514), dgkab (122354406), 122357677, dgkb (122358950).
- Links Triacylglycerol and 1,2-Diacyl-sn-glycerol. Triacylglycerol + CoA <=> 1,2-Diacyl-sn-glycerol + Acyl-CoA (R02251, EC 2.3.1.20). Catalysed by diacylglycerol O-acyltransferase 1: dgat1a (122335246), dgat1b (122360592); diacylglycerol O-acyltransferase 2: mogat3b (122344800), dgat2 (122353039).
- Phosphatidylcholine <=> (9Z,12Z,15Z)-Octadecatrienoic acid. Phosphatidylcholine + H2O <=> 1-Acyl-sn-glycero-3-phosphocholine + (9Z,12Z,15Z)-Octadecatrienoic acid (R07859, EC 3.1.1.4). Catalysed by secretory phospholipase A2: pla2g3 (122333845), pla2g10 (122341953), pla2g12a (122343072), 122350298, 122350299, pla2g12b (122356904), proca1 (122358432); phospholipase B1, membrane-associated: plb1 (122361523); cytosolic phospholipase A2: pla2g4ab (122325230), 122344690, 122344691, 122344692, 122344695, pla2g4aa (122360411), 122361986, pla2g4f.1 (122362350); calcium-independent phospholipase A2: pla2g6 (122327793).
- Phosphatidylethanolamine <=> 1,2-Diacyl-sn-glycerol. Phosphatidylethanolamine + H2O <=> 1,2-Diacyl-sn-glycerol + Ethanolamine phosphate (R02052, EC 3.1.4.62). Catalysed by sphingomyelin synthase / ceramide phosphoethanolamine synthase / phosphatidylethanolamine phospholipase C: 122329517, 122329700, sgms2a (122348975), sgms1b (122355592), sgms1a (122361436); ceramide phosphoethanolamine synthase / phosphatidylethanolamine phospholipase C: 122333514, samd8a (122362302).
- Phosphatidylethanolamine <=> Phosphatidyl-N-methylethanolamine. S-Adenosyl-L-methionine + Phosphatidylethanolamine <=> S-Adenosyl-L-homocysteine + Phosphatidyl-N-methylethanolamine (R02056, EC 2.1.1.17). Catalysed by phosphatidylethanolamine/phosphatidyl-N-methylethanolamine N-methyltransferase: pemt (122333423).
- Phosphatidyl-N-methylethanolamine <=> Phosphatidyl-N-dimethylethanolamine. S-Adenosyl-L-methionine + Phosphatidyl-N-methylethanolamine <=> S-Adenosyl-L-homocysteine + Phosphatidyl-N-dimethylethanolamine (R03424, EC 2.1.1.71). Catalysed by phosphatidylethanolamine/phosphatidyl-N-methylethanolamine N-methyltransferase: pemt.
- Phosphatidyl-N-dimethylethanolamine <=> Phosphatidylcholine. S-Adenosyl-L-methionine + Phosphatidyl-N-dimethylethanolamine <=> S-Adenosyl-L-homocysteine + Phosphatidylcholine (R01320, EC 2.1.1.71). Catalysed by phosphatidylethanolamine/phosphatidyl-N-methylethanolamine N-methyltransferase: pemt.
- Phosphatidylethanolamine <=> 1,2-Diacyl-sn-glycerol. CDP-ethanolamine + 1,2-Diacyl-sn-glycerol <=> CMP + Phosphatidylethanolamine (R02057, EC 2.7.8.1). Catalysed by ethanolaminephosphotransferase: selenoi (122328678); choline/ethanolamine phosphotransferase: cept1b (122327941), cept1a (122350916).
- Phosphatidylserine <=> Phosphatidylethanolamine. Phosphatidylethanolamine + L-Serine <=> Phosphatidylserine + Ethanolamine (R07376, EC 2.7.8.29). Catalysed by phosphatidylserine synthase 2: ptdss2 (122330660).
- ADP <=> ATP. ATP + NDP <=> ADP + Nucleoside triphosphate (R00331, EC 2.7.4.6). Catalysed by nucleoside-diphosphate kinase: 122324400, 122324412, nme3 (122331520), 122340561, nme4 (122341771), nme7 (122346711), nme2a (122355281); adenylate/nucleoside-diphosphate kinase: ak9 (122324903).
- L-Ornithine <=> L-Glutamate 5-semialdehyde. L-Ornithine + 2-Oxoglutarate <=> L-Glutamate 5-semialdehyde + L-Glutamate (R00667, EC 2.6.1.13). Catalysed by ornithine--oxo-acid transaminase: oat (122333571).
- L-Glutamate 5-semialdehyde <=> L-Glutamyl 5-phosphate. L-Glutamate 5-semialdehyde + Orthophosphate + NADP+ <=> L-Glutamyl 5-phosphate + NADPH + H+ (R03313, EC 1.2.1.41). Catalysed by delta-1-pyrroline-5-carboxylate synthetase: aldh18a1.
- L-Ornithine <=> Putrescine. L-Ornithine <=> Putrescine + CO2 (R00670, EC 4.1.1.17). Catalysed by ornithine decarboxylase: odc1 (122361654).
- N-Methylputrescine <=> 1-Methylpyrrolinium. N-Methylputrescine + Oxygen + H+ <=> 1-Methylpyrrolinium + Hydrogen peroxide + Ammonia (R04027, EC 1.4.3.21). Catalysed by primary-amine oxidase: aoc2.
- S-Adenosylmethioninamine + Putrescine <=> Spermidine. S-Adenosylmethioninamine + Putrescine <=> 5'-Methylthioadenosine + Spermidine (R01920, EC 2.5.1.16). Catalysed by spermidine synthase: srm (122328556).
- sn-Glycerol 3-phosphate <=> Glycerone phosphate. sn-Glycerol 3-phosphate + NAD+ <=> Glycerone phosphate + NADH + H+ (R00842, EC 1.1.1.8). Catalysed by glycerol-3-phosphate dehydrogenase (NAD+): gpd1b (122327414), gpd1c (122335284), gpd1a (122350534), gpd1l (122360669).
- sn-Glycerol 3-phosphate <=> Glycerone phosphate. sn-Glycerol 3-phosphate + FAD <=> Glycerone phosphate + FADH2 (R00848, EC 1.1.5.3). Catalysed by glycerol-3-phosphate dehydrogenase: gpd2 (122346907).
- sn-Glycerol 3-phosphate <=> 1-Acyl-sn-glycerol 3-phosphate. sn-Glycerol 3-phosphate + Acyl-CoA <=> 1-Acyl-sn-glycerol 3-phosphate + CoA (R00851, EC 2.3.1.15). Catalysed by glycerol-3-phosphate O-acyltransferase 1/2: gpat2 (122351058), gpam (122355338); glycerol-3-phosphate O-acyltransferase 3/4: gpat3 (122326572), agpat9l (122345878), 122350616, gpat4 (122352930).
- D-Ribulose 5-phosphate <=> D-Xylulose 5-phosphate (R01529, EC 5.1.3.1). Catalysed by ribulose-phosphate 3-epimerase: rpe (122351985).
- 4-Hydroxy-3-polyprenylbenzoate <=> 3,4-Dihydroxy-5-polyprenylbenzoate. 4-Hydroxy-3-polyprenylbenzoate + 2 Reduced [2Fe-2S] ferredoxin + Oxygen + 2 H+ <=> 3,4-Dihydroxy-5-polyprenylbenzoate + 2 Oxidized [2Fe-2S] ferredoxin + H2O (R08770, EC 1.14.15.45). Catalysed by 4-hydroxy-3-polyprenylbenzoate 5-hydroxylase / 2-methoxy-6-polyprenylphenol 4-hydroxylase: coq6 (122361927).
- 3,4-Dihydroxy-5-polyprenylbenzoate <=> 3-Methoxy-4-hydroxy-5-polyprenylbenzoate. 3,4-Dihydroxy-5-polyprenylbenzoate + S-Adenosyl-L-methionine <=> 3-Methoxy-4-hydroxy-5-polyprenylbenzoate + S-Adenosyl-L-homocysteine (R08771, EC 2.1.1.114). Catalysed by polyprenyldihydroxybenzoate methyltransferase / 3-demethylubiquinol 3-O-methyltransferase: coq3 (122359872).
- 3-Methoxy-4-hydroxy-5-polyprenylbenzoate <=> 2-Polyprenyl-6-methoxyphenol. 3-Methoxy-4-hydroxy-5-polyprenylbenzoate <=> 2-Polyprenyl-6-methoxyphenol + CO2 (R08772, EC 4.1.1.130). Catalysed by 4-hydroxy-3-methoxy-5-polyprenylbenzoate decarboxylase: coq4 (122345296).
- 2-Polyprenyl-6-methoxyphenol <=> 2-Polyprenyl-6-methoxy-1,4-benzoquinone. 2-Polyprenyl-6-methoxyphenol + Oxygen <=> 2-Polyprenyl-6-methoxy-1,4-benzoquinone + H2O (R08773, EC 1.14.13.-). Catalysed by 4-hydroxy-3-polyprenylbenzoate 5-hydroxylase / 2-methoxy-6-polyprenylphenol 4-hydroxylase: coq6.
- 2-Polyprenyl-6-methoxy-1,4-benzoquinone <=> 2-Polyprenyl-3-methyl-6-methoxy-1,4-benzoquinone. 2-Polyprenyl-6-methoxy-1,4-benzoquinone + S-Adenosyl-L-methionine <=> 2-Polyprenyl-3-methyl-6-methoxy-1,4-benzoquinone + S-Adenosyl-L-homocysteine (R08774). Catalysed by 2-methoxy-6-polyprenyl-1,4-benzoquinol methylase: coq5.
- 2-Polyprenyl-3-methyl-6-methoxy-1,4-benzoquinone <=> 2-Polyprenyl-3-methyl-5-hydroxy-6-methoxy-1,4-benzoquinone. 2-Polyprenyl-3-methyl-6-methoxy-1,4-benzoquinone + Reduced acceptor + Oxygen <=> 2-Polyprenyl-3-methyl-5-hydroxy-6-methoxy-1,4-benzoquinone + Acceptor + H2O (R08775, EC 1.14.13.-). Catalysed by 3-demethoxyubiquinol 3-hydroxylase: 122341818, coq7.
- 2-Polyprenyl-3-methyl-5-hydroxy-6-methoxy-1,4-benzoquinone <=> Ubiquinone. 2-Polyprenyl-3-methyl-5-hydroxy-6-methoxy-1,4-benzoquinone + S-Adenosyl-L-methionine <=> Ubiquinone + S-Adenosyl-L-homocysteine (R08781, EC 2.1.1.64). Catalysed by polyprenyldihydroxybenzoate methyltransferase / 3-demethylubiquinol 3-O-methyltransferase: coq3.
- 2-Polyprenyl-3-methyl-6-methoxy-1,4-benzoquinone <=> 2-Polyprenyl-3-methyl-5-hydroxy-6-methoxy-1,4-benzoquinone. 2-Polyprenyl-3-methyl-6-methoxy-1,4-benzoquinone + NADH + Oxygen <=> 2-Polyprenyl-3-methyl-5-hydroxy-6-methoxy-1,4-benzoquinone + NAD+ + H2O (R13408, EC 1.14.13.253). Catalysed by 3-demethoxyubiquinone 3-hydroxylase (NADH): 122341818, coq7.
- D-Fructose 6-phosphate <=> D-Fructose 1,6-bisphosphate. ATP + D-Fructose 6-phosphate <=> ADP + D-Fructose 1,6-bisphosphate (R00756, EC 2.7.1.11). Catalysed by 6-phosphofructokinase 1: 122326497, pfkma (122329322), pfkpa (122329735), pfkla (122333104), pfkmb (122347133), 122354143, pfkpb (122362652).
- D-Fructose 1,6-bisphosphate <=> Glycerone phosphate + D-Glyceraldehyde 3-phosphate (R01068, EC 4.1.2.13). Catalysed by fructose-bisphosphate aldolase, class I: aldocb (122326589), aldoab (122333417), aldoaa (122335812), 122357897, 122358024, aldoca (122358472).
- D-Glyceraldehyde 3-phosphate <=> Glycerone phosphate (R01015, EC 5.3.1.1). Catalysed by triosephosphate isomerase (TIM): tpi1a (122323929), tpi1b (122360446).
- D-Glyceraldehyde 3-phosphate <=> 3-Phospho-D-glyceroyl phosphate. D-Glyceraldehyde 3-phosphate + Orthophosphate + NAD+ <=> 3-Phospho-D-glyceroyl phosphate + NADH + H+ (R01061, EC 1.2.1.12). Catalysed by glyceraldehyde 3-phosphate dehydrogenase (phosphorylating): gapdh (122360908); glyceraldehyde-3-phosphate dehydrogenase (phosphorylating), spermatogenic: gapdhs (122360616).
- D-Glyceraldehyde 3-phosphate + D-Fructose 6-phosphate <=> D-Erythrose 4-phosphate + D-Xylulose 5-phosphate. D-Fructose 6-phosphate + D-Glyceraldehyde 3-phosphate <=> D-Erythrose 4-phosphate + D-Xylulose 5-phosphate (R01067, EC 2.2.1.1). Catalysed by transketolase: tktb (122328805), tkta (122354522).
- D-Glyceraldehyde 3-phosphate + Sedoheptulose 7-phosphate <=> D-Xylulose 5-phosphate + D-Ribose 5-phosphate. Sedoheptulose 7-phosphate + D-Glyceraldehyde 3-phosphate <=> D-Ribose 5-phosphate + D-Xylulose 5-phosphate (R01641, EC 2.2.1.1). Catalysed by transketolase: tktb, tkta.
- D-Ribose 5-phosphate <=> 5-Phospho-alpha-D-ribose 1-diphosphate. ATP + D-Ribose 5-phosphate <=> AMP + 5-Phospho-alpha-D-ribose 1-diphosphate (R01049, EC 2.7.6.1). Catalysed by ribose-phosphate pyrophosphokinase: prps1a (122345651), prps1b (122358074).
- D-Ribose 5-phosphate <=> D-Ribulose 5-phosphate (R01056, EC 5.3.1.6). Catalysed by ribose 5-phosphate isomerase A: rpia (122356949).
- D-Glyceraldehyde 3-phosphate + Sedoheptulose 7-phosphate <=> D-Erythrose 4-phosphate + D-Fructose 6-phosphate. Sedoheptulose 7-phosphate + D-Glyceraldehyde 3-phosphate <=> D-Erythrose 4-phosphate + D-Fructose 6-phosphate (R08575, EC 2.2.1.2). Catalysed by transaldolase: taldo1 (122335815).
- D-Fructose 6-phosphate <=> D-Fructose 1,6-bisphosphate. D-Fructose 1,6-bisphosphate + H2O <=> D-Fructose 6-phosphate + Orthophosphate (R00762, EC 3.1.3.11). Catalysed by fructose-1,6-bisphosphatase I: fbp1b (122345498), fbp2 (122349147), fbp1a (122349148).
- L-2-Aminoadipate <=> 2-Oxoadipate. L-2-Aminoadipate + 2-Oxoglutarate <=> 2-Oxoadipate + L-Glutamate (R01939, EC 2.6.1.39). Catalysed by kynurenine/2-aminoadipate aminotransferase: aadat (122348634).
- 2-Oxoadipate <=> Glutaryl-CoA. 2-Oxoadipate + CoA + NAD+ <=> Glutaryl-CoA + CO2 + NADH + H+ (R01933, EC 1.2.1.-). Catalysed by dihydrolipoyl dehydrogenase: dldh; 2-oxoglutarate dehydrogenase E2 component (dihydrolipoamide succinyltransferase): dlst; 2-oxoadipate dehydrogenase E1 component: dhtkd1 (122331000).

This pathway is Biosynthesis of secondary metabolites - Puntigrus tetrazona (Sumatra barb).
KEGG pathway ptet01110
